A KEGG organism pathway
Organism: Prochlorococcus marinus MIT 9215 (Prokaryotes > Bacteria > Cyanobacteriota > Prochlorococcus)
Derived from the reference map by orthology, which does not show that the pathway is active here.

[Reactions]
Glycine => L-Serine. 5,10-Methylenetetrahydrofolate + Glycine + H2O <=> Tetrahydrofolate + L-Serine (R00945, EC 2.1.2.1). Catalysed by glycine hydroxymethyltransferase: glyA (P9215_02821).
L-Serine => Hydroxypyruvate. L-Serine + Glyoxylate <=> Hydroxypyruvate + Glycine (R00588, EC 2.6.1.45). Catalysed by alanine-glyoxylate transaminase / serine-glyoxylate transaminase / serine-pyruvate transaminase: spt (P9215_09711).
2-Phospho-D-glycerate <=> Phosphoenolpyruvate. 2-Phospho-D-glycerate <=> Phosphoenolpyruvate + H2O (R00658, EC 4.2.1.11). Catalysed by enolase 1/2/3: eno (P9215_02271).
Phosphoenolpyruvate => Oxaloacetate. Orthophosphate + Oxaloacetate <=> H2O + Phosphoenolpyruvate + CO2 (R00345, EC 4.1.1.31). Catalysed by phosphoenolpyruvate carboxylase: ppc (P9215_18471).
Acetate <=> Acetyl-CoA. ATP + Acetate + CoA <=> AMP + Diphosphate + Acetyl-CoA (R00235, EC 6.2.1.1). Catalysed by acetyl-CoA synthetase: acs (P9215_07011).
(2R)-O-Phospho-3-sulfolactate => (2R)-3-Sulfolactate. (2R)-O-Phospho-3-sulfolactate + H2O <=> (2R)-3-Sulfolactate + Orthophosphate (R05789, EC 3.1.3.71). Catalysed by 2-phosphosulfolactate phosphatase: P9215_06961.
Glycerone phosphate <=> D-Fructose 1,6-bisphosphate. D-Fructose 1,6-bisphosphate <=> Glycerone phosphate + D-Glyceraldehyde 3-phosphate (R01068, EC 4.1.2.13). Catalysed by fructose-bisphosphate aldolase, class I: P9215_08761.
D-Fructose 1,6-bisphosphate => D-Fructose 6-phosphate. D-Fructose 1,6-bisphosphate + H2O <=> D-Fructose 6-phosphate + Orthophosphate (R00762, EC 3.1.3.11). Catalysed by fructose-1,6-bisphosphatase II / sedoheptulose-1,7-bisphosphatase: glpX (P9215_08611).
3-Phospho-D-glycerate => 3-Phosphonooxypyruvate. 3-Phospho-D-glycerate + NAD+ <=> 3-Phosphonooxypyruvate + NADH + H+ (R01513, EC 1.1.1.95). Catalysed by D-3-phosphoglycerate dehydrogenase / 2-oxoglutarate reductase: serA (P9215_15831).
L-Serine => 5,10-Methylenetetrahydromethanopterin. L-Serine + 5,6,7,8-Tetrahydromethanopterin <=> 5,10-Methylenetetrahydromethanopterin + Glycine + H2O (R09099, EC 2.1.2.1). Catalysed by glycine hydroxymethyltransferase: glyA.
2-Phospho-D-glycerate <=> 3-Phospho-D-glycerate (R01518, EC 5.4.2.12). Catalysed by 2,3-bisphosphoglycerate-independent phosphoglycerate mutase: gpmI (P9215_17011).

Name of this pathway: Methane metabolism - Prochlorococcus marinus MIT 9215
KEGG pathway pmh00680
Class: Metabolism > Energy metabolism
